Folate biosynthesis in an organism or community that the file does not name
Subsystem of lane122s000520_bin.1.p (franciscozorrilla/soil_auxo), a genome-scale metabolic model of an organism or community that the file does not name. It holds 3 reactions and 2 genes.
The model file names no subsystems; reactions are grouped by the subsystem or pathway that their identifiers have in BiGG, VMH, KEGG or MetaCyc, so a group may be only a fragment of its pathway.

- 4-aminobenzoate-glutamate + H2O + H+ <=> 4-Aminobenzoate + D-Glutamate in the cytosol. DACL, no gene assigned.
- 2 Amino 4 hydroxy 6 hydroxymethyl 7 8 dihydropteridine + 4-Aminobenzoate => Dihydropteroate + H2O in the cytosol. Dihydropteroate synthase, encoded by NODE_13_length_129471_cov_36_369785_41.
- Dihydroneopterin => 2 Amino 4 hydroxy 6 hydroxymethyl 7 8 dihydropteridine + Glycolaldehyde in the cytosol. Dihydroneopterin aldolase, encoded by NODE_13_length_129471_cov_36_369785_39.

Genes: NODE_13_length_129471_cov_36_369785_39, NODE_13_length_129471_cov_36_369785_41